One subsystem of EMBL GEMs Actinomyces neuii subsp neuii DSM 8576, a genome-scale metabolic model of Actinomyces neuii subsp neuii DSM 8576: 3 reactions and 5 genes.
The model file names no subsystems; reactions are grouped by the subsystem or pathway that their identifiers have in BiGG, VMH, KEGG or MetaCyc, so a group may be only a fragment of its pathway.

1. Menaquinone:FAD oxidoreductase
   Flavin adenine dinucleotide reduced + Menaquinone 8 → Flavin adenine dinucleotide oxidized + Menaquinol 8  (cytosol)
   Genes: WP_024330885.1 and WP_024330886.1 and WP_024331806.1

2. Ferredoxin NADPH linked hydrogenase
   2 H2 + Nicotinamide adenine dinucleotide phosphate + Ferredoxin (oxidized form 4:2) ⇌ 3 H+ + Nicotinamide adenine dinucleotide phosphate - reduced + Ferredoxin (reduced form 4:2)  (cytosol)

3. NAD:FAD oxidoreductase
   Flavin adenine dinucleotide reduced + 2 Nicotinamide adenine dinucleotide + Ferredoxin (reduced form 4:2) ⇌ Flavin adenine dinucleotide oxidized + 2 Nicotinamide adenine dinucleotide - reduced + Ferredoxin (oxidized form 4:2)  (cytosol)
   Genes: (WP_024330868.1 and WP_024330869.1) or (WP_024330885.1 and WP_024330886.1)

Subsystem: Energy Metabolism